AGORA 1.03 Ochrobactrum anthropi ATCC 49188: Nucleotide salvage pathway
Organism: Ochrobactrum anthropi ATCC 49188
4 reactions and 4 genes.

- Adenine + 5-Phospho-alpha-D-ribose 1-diphosphate → AMP + Diphosphate in the cytosol. Adenine Phosphoribosyltransferase (EC 2.4.2.7, 2.4.2.8), encoded by g.1468.peg.633.
- Guanine + 5-Phospho-alpha-D-ribose 1-diphosphate → GMP + Diphosphate in the cytosol. Guanine Phosphoribosyltransferase (EC 2.4.2.22, 2.4.2.7, 2.4.2.8), encoded by g.1468.peg.74 or g.1468.peg.1332.
- Hypoxanthine + 5-Phospho-alpha-D-ribose 1-diphosphate → IMP + Diphosphate in the cytosol. Hypoxanthine Phosphoribosyltransferase (Hypoxanthine) (EC 2.4.2.8), encoded by g.1468.peg.74.
- 5-Phospho-alpha-D-ribose 1-diphosphate + uracil → Diphosphate + UMP in the cytosol. uracil phosphoribosyltransferase (EC 2.4.2.9), encoded by g.1468.peg.922 and unknown gene.

Genes: g.1468.peg.633, g.1468.peg.74, g.1468.peg.1332, g.1468.peg.922